One subsystem of AGORA2 Escherichia coli 0 1288, a genome-scale metabolic model of Escherichia coli 0 1288, version 2.01: 8 reactions and 19 genes.

reaction | equation | compartment | EC | gene rule | PMID
Aminobutyraldehyde Dehydrogenase | 4-Aminobutanal + H2O + NAD+ => 4-Aminobutanoate + 2 H+ + NADH | cytosol | 1.2.1.-, 1.2.1.19, 1.2.1.3 | (WP_001075711.1 or WP_000153502.1 or WP_000115944.1 or WP_000183978.1 or WP_000138641.1) or BC06_RS15385 or (BC06_RS05480 or WP_000799954.1 or WP_001289162.1) or BC06_RS15500 | -
4-Aminobutyraldehyde:nad[c]+ oxidoreductase | 4-Aminobutanal + H2O + NADP+ <=> 4-Aminobutanoate + 2 H+ + NADPH | cytosol | 1.2.1.3 | WP_001075711.1 or WP_000183978.1 or WP_000115944.1 or WP_000138641.1 or WP_000153502.1 | -
Aspartate 1-Decarboxylase | L-aspartate + H+ => beta-alanine + CO2 | cytosol | 4.1.1.11, 4.1.1.15 | 1005442.3.124.peg | -
beta-Alanyl-N(pai)-methyl-L-histidine hydrolase | Anserine + H2O <=> 3-Methylhistidine + beta-alanine | cytosol | - | WP_000444558.1 | -
N-(D-1-carboxyethyl)-beta-alanine:NAD+ oxidoreductase(beta-alanine-forming) | beta-Alanopine + H2O + NAD+ <=> beta-alanine + H+ + NADH + Pyruvate | cytosol | - | WP_000624375.1 or BC06_RS22045 | -
N-Acetyl-beta-alanine amidohydrolase | H2O + N-Acetyl-beta-alanine <=> Acetate + beta-alanine | cytosol | - | WP_000271168.1 or WP_001349995.1 or BC06_RS19070 | -
beta-Alanyl-CoA cmmonia-lyase | beta-Alanyl-CoA <=> H+ + Ammonium + acryloyl-CoA(4-) | cytosol | - | WP_001230069.1 or BC06_RS02415 | -
Beta-Aminopropion Aldehyde:NAD+ Oxidoreductase | beta-Aminopropion aldehyde + H2O + NAD+ => beta-alanine + 2 H+ + NADH | cytosol | - | (WP_000115944.1 or WP_000183978.1 or WP_000138641.1 or WP_000153502.1 or WP_001075711.1) or BC06_RS15500 | -

Subsystem: Beta-alanine metabolism